KBase model GCF_001610975.1: Purine metabolism
Organism: Sphingopyxis terrae subsp. terrae NBRC 15098
39 reactions and 32 genes.
The model file names no subsystems; reactions are grouped by the subsystem or pathway that their identifiers have in BiGG, VMH, KEGG or MetaCyc, so a group may be only a fragment of its pathway.

reaction | equation | compartment | EC | gene rule | PMID
rxn00836_c0: IMP:diphosphate phospho-D-ribosyltransferase | PRPP + HYXN => PPi + H+ + IMP | cytosol | 2.4.2.8 | AOA14_RS05715 | -
rxn00838_c0: IMP:L-aspartate ligase (GDP-forming) | GTP + L-Aspartate + IMP => Phosphate + GDP + 2 H+ + Adenylosuccinate | cytosol | 6.3.4.4 | AOA14_RS00540 and AOA14_RS11615 | -
rxn00800_c0: N6-(1,2-dicarboxyethyl)AMP AMP-lyase (fumarate-forming) | Adenylosuccinate <=> AMP + Fumarate | cytosol | 4.3.2.2 | AOA14_RS15785 | -
rxn03136_c0: 1-(5'-Phosphoribosyl)-5-amino-4-(N-succinocarboxamide)-imidazole AMP-lyase | SAICAR <=> H+ + Fumarate + AICAR | cytosol | 4.3.2.2 | AOA14_RS15785 | -
rxn03137_c0: 10-Formyltetrahydrofolate:5'-phosphoribosyl-5-amino-4-imidazolecarboxamide formyltransferase | 10-Formyltetrahydrofolate + AICAR <=> Tetrahydrofolate + FAICAR | cytosol | 2.1.2.3 | AOA14_RS08945 | -
rxn03004_c0: 10-Formyltetrahydrofolate:5'-phosphoribosylglycinamide formyltransferase | 10-Formyltetrahydrofolate + GAR <=> H+ + Tetrahydrofolate + N-Formyl-GAR | cytosol | 2.1.2.2 | AOA14_RS17855 | -
rxn03084_c0: 5'-Phosphoribosylformylglycinamide:L-glutamine amido-ligase (ADP-forming) | H2O + ATP + L-Glutamine + N-Formyl-GAR => ADP + Phosphate + L-Glutamate + H+ + 5'-Phosphoribosylformylglycinamidine | cytosol | 6.3.5.3 | AOA14_RS02830 and AOA14_RS11155 and AOA14_RS11160 | -
rxn02937_c0: 2-(Formamido)-N1-(5-phosphoribosyl)acetamidine cyclo-ligase (ADP-forming) | ATP + 5'-Phosphoribosylformylglycinamidine <=> ADP + Phosphate + H+ + AIR | cytosol | 6.3.3.1 | AOA14_RS17850 | -
rxn00832_c0: IMP 1,2-hydrolase (decyclizing) | H2O + IMP <=> FAICAR | cytosol | 2.1.2.3, 3.5.4.10 | AOA14_RS08945 | -
rxn00834_c0: IMP:NAD+ oxidoreductase | H2O + NAD + IMP <=> NADH + H+ + XMP | cytosol | 1.1.1.205 | AOA14_RS18175 | -
rxn00916_c0: Xanthosine-5'-phosphate:ammonia ligase (AMP-forming) | ATP + NH3 + XMP => PPi + AMP + 3 H+ + GMP | cytosol | 6.3.4.1, 6.3.5.2 | - | -
rxn00239_c0: ATP:GMP phosphotransferase | ATP + H+ + GMP <=> ADP + GDP | cytosol | 2.7.4.8 | AOA14_RS09035 | -
rxn00242_c0: guanosine-3',5'-bis(diphosphate) 3'-diphosphohydrolase | H2O + Guanosine 3',5'-bis(diphosphate) => PPi + GDP | cytosol | 3.1.7.2 | AOA14_RS06720 | -
rxn00097_c0: ATP:AMP phosphotransferase | ATP + AMP + H+ <=> 2 ADP | cytosol | 2.7.4.3 | AOA14_RS07785 | -
rxn00131_c0: AMP phosphoribohydrolase | H2O + AMP <=> ribose-5-phosphate + Adenine | cytosol | 3.2.2.4 | AOA14_RS02690 | -
rxn00139_c0: AMP:diphosphate phospho-D-ribosyltransferase | PRPP + Adenine => PPi + AMP + H+ | cytosol | 2.4.2.7, 2.4.2.8 | AOA14_RS17035 | -
rxn02938_c0: 1-(5-Phospho-D-ribosyl)-5-amino-4-imidazolecarboxylate carboxy-lyase | H+ + 5'-Phosphoribosyl-4-carboxy-5-aminoimidazole => CO2 + AIR | cytosol | 4.1.1.21 | (AOA14_RS10545 and AOA14_RS10550) or AOA14_RS10545 or AOA14_RS10550 | -
rxn04457_c0: rxn04457 | 5-Hydroxy-2-oxo-4-ureido-2,5-dihydro-1H-imidazole-5-carboxylate => CO2 + (R)-Allantoin | cytosol | - | - | -
rxn00790_c0: 5-phosphoribosylamine:diphosphate phospho-alpha-D-ribosyltransferase (glutamate-amidating) | H2O + L-Glutamine + PRPP => PPi + L-Glutamate + H+ + 5-Phosphoribosylamine | cytosol | 2.4.2.14 | AOA14_RS14910 | -
rxn02895_c0: 5-Phospho-D-ribosylamine:glycine ligase (ADP-forming) | ATP + Glycine + 5-Phosphoribosylamine => ADP + Phosphate + H+ + GAR | cytosol | 6.3.4.13 | AOA14_RS10260 | -
rxn00237_c0: ATP:GDP phosphotransferase | ATP + GDP <=> ADP + GTP | cytosol | 2.7.4.6 | AOA14_RS17870 | -
rxn01509_c0: ATP:(d)GMP phosphotransferase | ATP + H+ + dGMP <=> ADP + dGDP | cytosol | 2.7.4.12, 2.7.4.8 | AOA14_RS09035 | -
rxn01353_c0: ATP:dGDP phosphotransferase | ATP + dGDP <=> ADP + dGTP | cytosol | 2.7.4.6 | AOA14_RS17870 | -
rxn00915_c0: GMP:diphosphate 5-phospho-alpha-D-ribosyltransferase | PRPP + Guanine => PPi + H+ + GMP | cytosol | 2.4.2.22, 2.4.2.7, 2.4.2.8 | AOA14_RS05715 | -
rxn03147_c0: 1-(5-Phosphoribosyl)-5-amino-4-carboxyimidazole:L-aspartate ligase (ADP-forming) | ATP + L-Aspartate + 5'-Phosphoribosyl-4-carboxy-5-aminoimidazole => ADP + Phosphate + H+ + SAICAR | cytosol | 6.3.2.6 | AOA14_RS02395 | -
rxn01544_c0: XMP:pyrophosphate phosphoribosyltransferase | PRPP + XAN => PPi + H+ + XMP | cytosol | 2.4.2.22, 2.4.2.8 | AOA14_RS05715 | -
rxn00515_c0: ATP:IDP phosphotransferase | ATP + IDP <=> ADP + ITP | cytosol | 2.7.4.6 | AOA14_RS17870 | -
rxn00775_c0: ADPribose ribophosphohydrolase | H2O + ADPribose => AMP + 2 H+ + ribose-5-phosphate | cytosol | 3.6.1.-, 3.6.1.13, 3.6.1.21 | AOA14_RS12720 | -
rxn05231_c0: 2'-Deoxyadenosine 5'-diphosphate:oxidized-thioredoxin 2'-oxidoreductase | ADP + trdrd => H2O + dADP + trdox | cytosol | 1.17.4.1 | AOA14_RS03235 or AOA14_RS03225 | -
rxn01127_c0: ATP:dAMP phosphotransferase | ATP + H+ + dAMP <=> ADP + dADP | cytosol | 2.7.4.11, 2.7.4.3 | AOA14_RS07785 | -
rxn00839_c0: ATP:dADP phosphotransferase | ATP + dADP <=> ADP + dATP | cytosol | 2.7.4.6 | AOA14_RS17870 | -
rxn00379_c0: ATP:sulfate adenylyltransferase | ATP + Sulfate <=> PPi + APS | cytosol | 2.7.7.4 | AOA14_RS14995 or AOA14_RS15000 | -
rxn00361_c0: ATP:adenylylsulfate 3'-phosphotransferase | ATP + APS <=> ADP + 3-phosphoadenylylsulfate + H+ | cytosol | 2.7.1.25 | AOA14_RS15000 | -
rxn00303_c0: ATP:GTP 3'-diphosphotransferase | ATP + GTP <=> AMP + 2 H+ + Guanosine 5'-triphosphate,3'-diphosphate | cytosol | 2.7.6.5 | AOA14_RS06720 | -
rxn00065_c0: ATP diphosphate-lyase (cyclizing; 3',5'-cyclic-AMP-forming) | ATP => PPi + H+ + cAMP | cytosol | 4.6.1.1 | (AOA14_RS17940 and AOA14_RS16185 and AOA14_RS13085) or (AOA14_RS17940 and AOA14_RS16185 and AOA14_RS13085) | -
rxn05233_c0: 2'-Deoxyguanosine 5'-diphosphate:oxidized-thioredoxin 2'-oxidoreductase | GDP + trdrd => H2O + dGDP + trdox | cytosol | 1.17.4.1 | AOA14_RS03235 or AOA14_RS03225 | -
rxn00114_c0: ATP:carbamate phosphotransferase | ATP + CO2 + NH3 <=> ADP + 2 H+ + Carbamoylphosphate | cytosol | 2.7.2.2 | AOA14_RS07435 | -
rxn01858_c0: Deoxyadenosine aminohydrolase | H2O + H+ + Deoxyadenosine => NH3 + Deoxyinosine | cytosol | 3.5.4.4 | AOA14_RS05720 | -
rxn01137_c0: Adenosine aminohydrolase | H2O + H+ + Adenosine => NH3 + Inosine | cytosol | 3.5.4.4 | AOA14_RS05720 | -